EMBL GEMs Lactobacillus panis DSM 6035, a genome-scale metabolic model of Lactobacillus panis DSM 6035: subsystems with one or two reactions
The model file names no subsystems; reactions are grouped by the subsystem or pathway that their identifiers have in BiGG, VMH, KEGG or MetaCyc, so a group may be only a fragment of its pathway.

Central Metabolism
1. 1,3-propanediol dehydrogenase (13PPDH), EC 1.1.1.202
   H+ + NADH + 3-Hydroxypropanal ⇌ NAD+ + 1,3-Propanediol  (cytosol)
   Genes: WP_047769436.1
2. Isobutyryl-CoA mutase (IBTMr), EC 5.4.99.13
   Butanoyl-CoA ⇌ Isobutyryl-CoA  (cytosol)

Benzoate degradation
1. 3-oxoadipyl-CoA thiolase (3OXCOAT), EC 2.3.1.174
   CoA + 3-Oxoadipyl-CoA → Acetyl-CoA + Succinyl-CoA  (cytosol)
   Genes: WP_047769841.1

Tyrosine metabolism
1. 4 carboxy 2 hydroxymuconate 6 semialdehyde dehydrogenase (4C2HM6SADH), EC 1.2.1.60
   H2O + NAD+ + 2-Hydroxy-5-carboxymethylmuconate-Semialdehyde → 2 H+ + NADH + 5-Carboxymethyl-2-hydroxymuconate  (cytosol)
2. 2-oxo-hept-3-ene-1,7-dioate hydratase (OHEDH), EC 4.2.1.-
   H2O + 2-Oxohept-3-ene-1,7-dioate → 2,4-Dihydroxyhept-2-enedioate  (cytosol)
   Genes: WP_047769575.1

Aminosugars metabolism
1. Phosphoacetylglucosamine mutase (ACGAMPM), EC 5.4.2.3
   N-Acetyl-D-glucosamine 6-phosphate ⇌ N-Acetyl-D-glucosamine 1-phosphate  (cytosol)

Carbohydrate Metabolism
1. Acetolactate decarboxylase (ACLDC), EC 4.1.1.5
   (S)-2-Acetolactate + H+ → CO2 + R Acetoin  (cytosol)
   Genes: WP_047768766.1

Nucleotides
1. Adenylate kinase (d form) (ADKd)
   DAMP + DATP ⇌ 2 DADP  (cytosol)
   Genes: WP_047767372.1

Coenzymes and prosthetic groups
1. 4 amino 5 hydroxymethyl 2 methylpyrimidine synthetase (AHMMPS_1)
   5-amino-1-(5-phospho-D-ribosyl)imidazole + H2O → 4-Amino-5-hydroxymethyl-2-methylpyrimidine + Glycolaldehyde + 0.5 O2 + Phosphate  (cytosol)

Purine metabolism (De novo)
1. Phosphoribosylaminoimidazole carboxylase  ATP dependent (AIRC1)
   5-amino-1-(5-phospho-D-ribosyl)imidazole + ATP + CO2 + H2O → 5-amino-1-(5-phospho-D-ribosyl)imidazole-4-carboxylate + ADP + 2 H+ + Phosphate  (cytosol)
   Genes: WP_047768760.1 and WP_047768761.1

1 2 Propanediol Catabolism
1. Alcohol dehydrogenase Propanal (ALCD3ir), EC 1.1.1.202
   H+ + NADH + Propanal ⇌ NAD+ + 1-Propanol  (cytosol)
   Genes: WP_047768420.1

Redox Metabolism
1. Aldehyde dehydrogenase  formaldehyde  NAD (ALDD1), EC 1.2.1.46
   Formaldehyde + H2O + NAD+ → Formate + 2 H+ + NADH  (cytosol)
   Genes: WP_047768286.1

Cellulose Metabolism
1. Cellobiose phosphorylase (CEPA), EC 2.4.1.20
   Phosphate + Cellobiose ⇌ D-Glucose 1-phosphate + D-Glucose  (cytosol)

Glycine, serine and threonine metabolism
1. L-cysteine (CYS), EC 4.2.1.22
   Hydrogen sulfide + L-Serine → L-Cysteine + H2O  (cytosol)
2. Glycine-cleavage complex (GCCa), EC 1.4.4.2
   Glycine + H+ + Lipoylprotein → CO2 + S Aminomethyldihydrolipoylprotein  (cytosol)

Purine metabolism
1. Deoxyadenosine kinase (DADNK), EC 2.7.1.76
   ATP + Deoxyadenosine → ADP + DAMP + H+  (cytosol)
   Genes: WP_047767099.1
2. Nucleoside diphosphate kinase  ATPIDP (NDPK9), EC 2.7.4.6
   ATP + IDP → ADP + ITP  (cytosol)
   Genes: WP_047768610.1

Folate biosynthesis
1. Dihydroneopterin aldolase (DHNPA_1)
   Dihydroneopterin → Glycolaldehyde + 2 Amino 4 hydroxy 6 hydroxymethyl 7 8 dihydropteridine  (cytosol)
2. Dihydropteroate synthase (DHPS)
   4-Aminobenzoate + 2 Amino 4 hydroxy 6 hydroxymethyl 7 8 dihydropteridine → Dihydropteroate + H2O  (cytosol)

Riboflavin metabolism
1. GTP cyclohydrolase II (GTPCII)
   GTP + 3 H2O → Formate + 2 H+ + Diphosphate + 2 5 Diamino 6 hydroxy 4 5 phosphoribosylamino pyrimidine  (cytosol)
   Genes: WP_047769937.1
2. Diaminohydroxyphosphoribosylaminopyrimidine deaminase (DHPPDA)
   H+ + H2O + 2 5 Diamino 6 hydroxy 4 5 phosphoribosylamino pyrimidine → 5-Amino-6-(5'-phosphoribosylamino)uracil + Ammonium  (cytosol)
   Genes: WP_056962102.1

Polyprenyl Metabolism
1. Decaprenyl synthase (DPPS), EC 2.5.1.91
   Farnesyl diphosphate + 7 Isopentenyl diphosphate → 7 Diphosphate + All trans Decaprenyl diphosphate  (cytosol)
2. Undecaprenyl-diphosphate synthase (UDPDPS)
   Isopentenyl diphosphate + All trans Decaprenyl diphosphate → Diphosphate + Undecaprenyl diphosphate  (cytosol)
   Genes: WP_047769128.1

Fatty acid activation
1. Fatty acid  CoA ligase  octadecanoate (FACOAL180), EC 6.2.1.3
   ATP + CoA + Octadecanoate (n-C18:0) → AMP + Diphosphate + Stearoyl-CoA (n-C18:0CoA)  (cytosol)

Fructose and mannose metabolism
1. D Fructose 1 phosphate D glyceraldehyde 3 phosphate lyase (FBA2), EC 4.1.2.13
   D-Fructose 1-phosphate ⇌ Dihydroxyacetone phosphate + D-Glyceraldehyde  (cytosol)
   Genes: WP_047769332.1
2. D sorbitol dehydrogenase  D fructose producing (SBTD_D2), EC 1.1.1.15
   NAD+ + D-Sorbitol → D-Fructose + H+ + NADH  (cytosol)
   Genes: WP_047768650.1

Phosphate and sulfur
1. FMN dependent monooxygenase  butanesulfonate (FDMO2_1)
   O2 + Butanesulfonate + Flavin mononucleotide reduced → Butanal + FMN + H+ + H2O + Sulfite  (cytosol)

Energy Metabolism
1. Quinon:iron(III) oxidoreductase (FERIRDe)
   2 Fe3+ [extracellular space] + Ubiquinol [cytosol] → 2 Fe2+ [extracellular space] + 2 H+ [extracellular space] + Ubiquinone [cytosol]

Galactose metabolism
1. Galactose 1 phosphate uridylyltransferase (GALT), EC 2.7.7.64
   Alpha-D-Galactose 1-phosphate + H+ + UTP ⇌ Diphosphate + UDPgalactose  (cytosol)
   Genes: WP_047767707.1
2. Raffinose galactohydrolase (RAFGH), EC 3.2.1.22
   H2O + Raffinose → D-Galactose + Sucrose  (cytosol)
   Genes: WP_047768067.1

One carbon pool by folate
1. Glycine cleavage complex (GCCb), EC 2.1.2.10
   5,6,7,8-Tetrahydrofolate + S Aminomethyldihydrolipoylprotein → 5,10-Methylenetetrahydrofolate + Ammonium + Dihydrolipolprotein  (cytosol)

Glutamate metabolism
1. Glutamine synthetase (GLNS), EC 6.3.1.2
   ATP + L-Glutamate + Ammonium → ADP + L-Glutamine + H+ + Phosphate  (cytosol)
   Genes: WP_047768846.1

Glucan Metabolism
1. Glucan hydrolysis by beta-1,4- and beta-1,3 glucosidase (GLS)
   3 H2O + Beta-1,3/1,4-glucan (Barley, n=4, Glc beta1->3,4 Glc) → 4 D-Glucose  (cytosol)
   Genes: WP_047768116.1
2. Glucan hydrolysis by beta-1,4- and beta-1,3 glucosidase (GLS2)
   5 H2O + Beta-1,3/1,4-glucan (Barley, n=6, Glc beta1->3,4 Glc) → 6 D-Glucose  (cytosol)
   Genes: WP_047768116.1

Glyoxylate Metabolism
1. Glycerate kinase (GLYCK), EC 2.7.1.31
   ATP + (R)-Glycerate → 3-Phospho-D-glycerate + ADP + H+  (cytosol)
   Genes: WP_047767420.1

Glyoxylate and dicarboxylate metabolism
1. Glycolate oxidase (GLYCTO1), EC 1.1.3.15
   Glycolate + O2 → Glyoxylate + Hydrogen peroxide  (cytosol)

Calvin cycle/Pentose phosphate pathway
1. Glyoxalase I; Ni-dependent (GLYOX_1), EC 4.4.1.5
   (R)-S-Lactoylglutathione ⇌ Reduced glutathione + Methylglyoxal  (cytosol)

Glycine, serine, alanine, and threonine metabolism
1. HSDx, EC 1.1.1.3
   L-Homoserine + NAD+ ⇌ L-Aspartate 4-semialdehyde + H+ + NADH  (cytosol)
   Genes: WP_053003054.1

Laminarine Metabolism
1. Laminaribiase (LMN2)
   H2O + Laminaribiose → 2 D-Glucose  (cytosol)
   Genes: WP_047768116.1

ATP-driven transport
1. L-lysine transport via ABC system (LYSabc), EC 3.6.3.21
   ATP [cytosol] + H2O [cytosol] + L-Lysine [extracellular space] → ADP [cytosol] + H+ [cytosol] + L-Lysine [cytosol] + Phosphate [cytosol]
   Genes: WP_047768733.1

Inositol phosphate metabolism
1. Myo Inositol 1 phosphate synthase (MI1PS), EC 5.5.1.4
   D-Glucose 6-phosphate → 1D-myo-Inositol 1-phosphate  (cytosol)

Mannitol Metabolism
1. Mannitol dehydrogenase (fructose) (MNLDH2), EC 1.1.1.67
   NAD+ + D-Mannitol → D-Fructose + H+ + NADH  (cytosol)
   Genes: WP_047770370.1
2. Mannitol dehydrogenase (MNLDHr), EC 1.1.1.255
   NAD+ + D-Mannitol ⇌ H+ + D-Mannose + NADH  (cytosol)
   Genes: WP_047770370.1

Nicotinate and nicotinamide metabolism
1. NAPRTase (NAPRT), EC 2.4.2.11
   H+ + Nicotinate + 5-Phospho-alpha-D-ribose 1-diphosphate → Nicotinate D-ribonucleotide + Diphosphate  (cytosol)
   Genes: WP_047766930.1 or WP_056962155.1

NAD Metabolism
1. Nicotinamide ribonucleotide phosphohydrolase (NMNHYD), EC 3.1.3.5
   H2O + NMN → Phosphate + N Ribosylnicotinamide C11H15N2O5  (cytosol)
2. Purine nucleoside phosphorylase (PNP), EC 2.4.2.1
   Phosphate + N Ribosylnicotinamide C11H15N2O5 ⇌ H+ + Nicotinamide + Alpha-D-Ribose 1-phosphate  (cytosol)
   Genes: WP_056962081.1

Biomass and maintenance functions
1. Nucleoside-triphosphatase (ATP) (NTP1), EC 3.6.4.9
   ATP + H2O → ADP + H+ + Phosphate  (cytosol)
   Genes: WP_047768926.1 or WP_047770413.1 or WP_047770481.1
2. ATP maintenance requirement (ATPM), EC 3.6.1.15, 3.6.1.3, 3.6.1.5
   ATP + H2O → ADP + H+ + Phosphate  (cytosol)
   Genes: none (spontaneous)

Nitrite metabolism
1. NTRARz
   Nitrate + Reduced thioredoxin → H2O + Nitrite + Oxidized thioredoxin  (cytosol)
   Genes: WP_047768565.1

Tyrosine, Tryptophan, and Phenylalanine Metabolism
1. Phenylalanine transaminase (PHETA1), EC 2.6.1.9
   2-Oxoglutarate + L-Phenylalanine ⇌ L-Glutamate + Phenylpyruvate  (cytosol)
   Genes: WP_047769196.1
2. Tyrosine transaminase (TYRTA), EC 2.6.1.1, 2.6.1.5, 2.6.1.57
   2-Oxoglutarate + L-Tyrosine ⇌ 3-(4-Hydroxyphenyl)pyruvate + L-Glutamate  (cytosol)
   Genes: WP_047769196.1

Amino Acid Metabolism
1. Pyridoxal-5-phosphate synthase (PLPS)
   Glyceraldehyde 3-phosphate + L-Glutamine + Alpha-D-Ribose 5-phosphate → L-Glutamate + H+ + 3 H2O + Phosphate + Pyridoxal 5'-phosphate  (cytosol)

Respiration
1. Polyphosphate kinase (PPK2r)
   ATP + Diphosphate → ADP + Inorganic triphosphate  (cytosol)
   Genes: WP_047768858.1 or WP_047769259.1
2. Polyphosphate kinase (PPKr)
   ATP + Phosphate → ADP + Diphosphate  (cytosol)
   Genes: WP_047768858.1

CoA Biosynthesis
1. 4'-Phosphopantothenate:L-cysteine ligase (PPNCL3), EC 6.3.2.5
   D-4'-Phosphopantothenate + ATP + L-Cysteine → N-((R)-4-Phosphopantothenoyl)-L-cysteine + AMP + H+ + Diphosphate  (cytosol)
   Genes: WP_047768909.1

Histidine metabolism
1. Phosphoribosylpyrophosphate synthetase (PRPPS), EC 2.7.6.1
   ATP + Alpha-D-Ribose 5-phosphate ⇌ AMP + H+ + 5-Phospho-alpha-D-ribose 1-diphosphate  (cytosol)
   Genes: WP_047767929.1

Raffinose Metabolism
1. Raffinose hydrolyzing enzyme (RAFH), EC 3.2.1.26
   H2O + Raffinose → D-Fructose + Melibiose  (cytosol)
   Genes: WP_047768521.1

Alternate Carbon source
1. Raffinose hydrolase (RAFHpp), EC 3.2.1.26
   H2O + Raffinose → D-Fructose + Melibiose  (periplasm)
   Genes: WP_047768521.1

Secondary transporters
1. D sorbitol transport in via proton symport (SBTt2)
   H+ [extracellular space] + D-Sorbitol [extracellular space] → H+ [cytosol] + D-Sorbitol [cytosol]
   Genes: WP_047766803.1

Glycogen and sucrose metabolism
1. Sucrose phosphate synthase (SPS), EC 2.4.1.14
   D-Fructose 6-phosphate + UDPglucose → H+ + Sucrose 6-phosphate + UDP  (cytosol)

Alanine, aspartate and glutamate metabolism
1. Serine-pyruvate aminotransferase (SPTc), EC 2.6.1.51
   Pyruvate + L-Serine ⇌ L-Alanine + Hydroxypyruvate  (cytosol)

Lipopolysaccharide biosynthesis
1. DTDP-4-dehydrorhamnose reductase (TDPDRRr), EC 1.1.1.133
   DTDP-L-rhamnose + NADP+ ⇌ DTDP-4-dehydro-6-deoxy-L-mannose + H+ + NADPH  (cytosol)
   Genes: WP_047766855.1

Tryptophan metabolism
1. Tryptophan transaminase (TRPTA), EC 2.6.1.27
   2-Oxoglutarate + L-Tryptophan ⇌ L-Glutamate + Indolepyruvate  (cytosol)
   Genes: WP_047769196.1

Sulfur metabolism
1. Thiosulfate Reductase (TSULR3e), EC 2.8.1.3
   2 Reduced glutathione + Thiosulfate ⇌ Oxidized glutathione + Hydrogen sulfide + Sulfite  (cytosol)

Aminosugar metabolism
1. UDP-N-acetyl-D-glucosamine 2-epimerase (Hydrolysis) (UAG2EMA), EC 5.1.3.7
   H2O + UDP-N-acetyl-D-glucosamine → N-Acetyl-D-mannosamine + H+ + UDP  (cytosol)
   Genes: WP_047768078.1

Xylan Metabolism
1. Exo-xylosidase (XYLOS2)
   2 H2O + Xylotriose ⇌ 3 D-Xylose  (cytosol)
   Genes: WP_047768116.1
2. Exo-xylosidase (XYLOS3)
   H2O + Xylobiose ⇌ 2 D-Xylose  (cytosol)
   Genes: WP_047768116.1